F_prausnitzii_A2165 (cumbof/muODE): thymine degradation
Organism: an organism or community that the file does not name
3 reactions and 1 gene.

1. 5,6-Dihydrouracil:NADP+ oxidoreductase, EC 1.3.1.2
   NADP + Hydrouracil ⇌ H+ + NADPH + Uracil  (cytosol)
   Genes: CP022479_1_535
   KEGG R00978; MetaNetX MNXR97814

2. 5,6-Dihydrothymine:NADP+ oxidoreductase, EC 1.3.1.2
   NADP + Dihydrothymine ⇌ H+ + NADPH + Thymine  (cytosol)
   Genes: CP022479_1_535
   MetaNetX MNXR97815

3. 5,6-dihydro-5-fluorouracil:NADP+ 5-oxidoreductase, EC 1.3.1.2
   H+ + NADPH + 5-FU ⇌ NADP + 5-Fluorodihydrouracil  (cytosol)
   Genes: CP022479_1_535
   KEGG R08226; MetaNetX MNXR95070